Biosynthesis of secondary metabolites - Propioniciclava coleopterorum (part 2 of 2)
KEGG pathway prv01110
Organism: Propioniciclava coleopterorum (Prokaryotes > Bacteria > Actinomycetota > Propioniciclava)
Genes are placed on KEGG's reference pathway by orthology. The organism may not use every step.
Only part of this genome's gene assignments is listed here.

[Further reactions]
- Pyruvate <=> Acetyl-CoA. 2 Reduced ferredoxin + Acetyl-CoA + CO2 + 2 H+ <=> 2 Oxidized ferredoxin + Pyruvate + CoA (R01196, EC 1.2.7.1, 1.2.7.11). Catalysed by 2-oxoglutarate/2-oxoacid ferredoxin oxidoreductase subunit beta: G7070_03250; pyruvate-ferredoxin/flavodoxin oxidoreductase: nifJ (G7070_10080).
- Oxaloacetate <=> Phosphoenolpyruvate. GTP + Oxaloacetate <=> GDP + Phosphoenolpyruvate + CO2 (R00431, EC 4.1.1.32). Catalysed by phosphoenolpyruvate carboxykinase (GTP): G7070_09465.
- Oxaloacetate <=> Phosphoenolpyruvate. ITP + Oxaloacetate <=> IDP + Phosphoenolpyruvate + CO2 (R00726, EC 4.1.1.32). Catalysed by phosphoenolpyruvate carboxykinase (GTP): G7070_09465.
- Isopentenyl diphosphate + Geranyl diphosphate <=> 2-cis,6-trans-Farnesyl diphosphate. Geranyl diphosphate + Isopentenyl diphosphate <=> 2-cis,6-trans-Farnesyl diphosphate + Diphosphate (R08528, EC 2.5.1.68). Catalysed by short-chain Z-isoprenyl diphosphate synthase: G7070_03815.
- 2-cis,6-trans-Farnesyl diphosphate <=> trans,polycis-Polyprenyl diphosphate. 2-cis,6-trans-Farnesyl diphosphate + n Isopentenyl diphosphate <=> n Diphosphate + trans,polycis-Polyprenyl diphosphate (R09731, EC 2.5.1.88). Catalysed by trans,polycis-polyprenyl diphosphate synthase: G7070_00365.
- Dimethylallyl diphosphate <=> tRNA containing 6-isopentenyladenosine. Dimethylallyl diphosphate + tRNA adenine <=> Diphosphate + tRNA containing 6-isopentenyladenosine (R01122, EC 2.5.1.75). Catalysed by tRNA dimethylallyltransferase: miaA (G7070_15335).
- 2-Oxoglutarate <=> Succinyl-CoA. 2 Reduced ferredoxin + Succinyl-CoA + CO2 + 2 H+ <=> 2 Oxidized ferredoxin + 2-Oxoglutarate + CoA (R01197, EC 1.2.7.11, 1.2.7.3). Catalysed by 2-oxoglutarate/2-oxoacid ferredoxin oxidoreductase subunit beta: G7070_03250.
- 2-Oxoglutarate <=> Succinyl-CoA. 2-Oxoglutarate + CoA + NAD+ <=> Succinyl-CoA + CO2 + NADH + H+ (R08549, EC 1.2.1.105). Catalysed by dihydrolipoyl dehydrogenase: lpdA.
- L-Glutamate <=> N-Acetyl-L-glutamate. Acetyl-CoA + L-Glutamate <=> CoA + N-Acetyl-L-glutamate (R00259, EC 2.3.1.1). Catalysed by amino-acid N-acetyltransferase: G7070_07380; glutamate N-acetyltransferase / amino-acid N-acetyltransferase: argJ (G7070_14305).
- N-Acetyl-L-glutamate <=> N-Acetyl-L-glutamate 5-phosphate. ATP + N-Acetyl-L-glutamate <=> ADP + N-Acetyl-L-glutamate 5-phosphate (R02649, EC 2.7.2.8). Catalysed by acetylglutamate kinase: argB (G7070_14310).
- Uroporphyrinogen I <=> Coproporphyrinogen I. Uroporphyrinogen I <=> Coproporphyrinogen I + 4 CO2 (R04972, EC 4.1.1.37). Catalysed by uroporphyrinogen decarboxylase: hemE.
- Heme O <=> Heme A. Heme O + H2O + 2 Acceptor <=> Heme A + 2 Reduced acceptor (R07412, EC 1.17.99.9). Catalysed by heme a synthase: G7070_12935, G7070_13010.
- 3-Phospho-D-glycerate <=> 3-Phosphonooxypyruvate. 3-Phospho-D-glycerate + NAD+ <=> 3-Phosphonooxypyruvate + NADH + H+ (R01513, EC 1.1.1.95). Catalysed by D-3-phosphoglycerate dehydrogenase / 2-oxoglutarate reductase: serA (G7070_14810).
- L-Serine <=> Pyruvate. L-Serine <=> Pyruvate + Ammonia (R00220, EC 4.3.1.19). Catalysed by threonine dehydratase: ilvA (G7070_11505).
- L-Serine <=> O-Phospho-L-serine. O-Phospho-L-serine + H2O <=> L-Serine + Orthophosphate (R00582, EC 3.1.3.3). Catalysed by phosphoserine phosphatase: serB (G7070_07260); phosphoserine / homoserine phosphotransferase: thrH.
- 2-(2'-Methylthio)ethylmalic acid <=> 3-(2'-Methylthio)ethylmalic acid (R08620, EC 4.2.1.170). Catalysed by 3-isopropylmalate/(R)-2-methylmalate dehydratase large subunit: leuC.
- D-Glycerate <=> 2-Phospho-D-glycerate. D-Glycerate + ATP <=> 2-Phospho-D-glycerate + ADP (R08572, EC 2.7.1.165). Catalysed by glycerate 2-kinase: G7070_00955.
- 2-Phospho-D-glycerate <=> Phosphoenolpyruvate. 2-Phospho-D-glycerate <=> Phosphoenolpyruvate + H2O (R00658, EC 4.2.1.11). Catalysed by enolase 1/2/3: eno (G7070_04085).
- Ammonia <=> L-Glutamine. L-Glutamine + H2O <=> L-Glutamate + Ammonia (R00256, EC 3.5.1.2, 6.3.5.5). Catalysed by glutaminase: glsA (G7070_07915); carbamoyl-phosphate synthase large subunit: carB; carbamoyl-phosphate synthase small subunit: carA; phosphoribosylformylglycinamidine synthase subunit PurQ / glutaminase: purQ (G7070_11275).
- L-Proline <=> (S)-1-Pyrroline-5-carboxylate. L-Proline + NAD+ <=> (S)-1-Pyrroline-5-carboxylate + NADH + H+ (R01248, EC 1.5.1.2). Catalysed by pyrroline-5-carboxylate reductase: proC (G7070_05050).
- L-Proline <=> (S)-1-Pyrroline-5-carboxylate. L-Proline + NADP+ <=> (S)-1-Pyrroline-5-carboxylate + NADPH + H+ (R01251, EC 1.5.1.2). Catalysed by pyrroline-5-carboxylate reductase: proC.
- Links sn-Glycerol 3-phosphate and Glycerol. sn-Glycerol 3-phosphate + H2O <=> Glycerol + Orthophosphate (R00841, EC 3.1.3.21). Catalysed by glycerol-1-phosphatase: G7070_14360.
- 1,2-Diacyl-sn-glycerol <=> Phosphatidate. ATP + 1,2-Diacyl-sn-glycerol <=> ADP + Phosphatidate (R02240, EC 2.7.1.107). Catalysed by diacylglycerol kinase (ATP): G7070_15085.
- ADP <=> ATP. ATP + NDP <=> ADP + Nucleoside triphosphate (R00331, EC 2.7.4.6). Catalysed by nucleoside-diphosphate kinase: ndk (G7070_01140).
- N-Acetyl-L-glutamate 5-semialdehyde <=> N-Acetyl-L-glutamate 5-phosphate. N-Acetyl-L-glutamate 5-semialdehyde + Orthophosphate + NADP+ <=> N-Acetyl-L-glutamate 5-phosphate + NADPH + H+ (R03443, EC 1.2.1.38). Catalysed by N-acetyl-gamma-glutamyl-phosphate reductase: G7070_14300.
- D-Ribulose 5-phosphate <=> D-Xylulose 5-phosphate (R01529, EC 5.1.3.1). Catalysed by ribulose-phosphate 3-epimerase: rpe (G7070_16335).
- 2-Polyprenyl-6-methoxy-1,4-benzoquinone <=> 2-Polyprenyl-3-methyl-6-methoxy-1,4-benzoquinone. 2-Polyprenyl-6-methoxy-1,4-benzoquinone + S-Adenosyl-L-methionine <=> 2-Polyprenyl-3-methyl-6-methoxy-1,4-benzoquinone + S-Adenosyl-L-homocysteine (R08774). Catalysed by demethylmenaquinone methyltransferase / 2-methoxy-6-polyprenyl-1,4-benzoquinol methylase: G7070_03385.
- D-Fructose 6-phosphate <=> D-Fructose 1,6-bisphosphate. ATP + D-Fructose 6-phosphate <=> ADP + D-Fructose 1,6-bisphosphate (R00756, EC 2.7.1.11). Catalysed by 6-phosphofructokinase 2: G7070_03980.
- D-Fructose 1,6-bisphosphate <=> Glycerone phosphate + D-Glyceraldehyde 3-phosphate (R01068, EC 4.1.2.13). Catalysed by fructose-bisphosphate aldolase, class II: fbaA (G7070_11005).
- D-Glyceraldehyde 3-phosphate <=> 3-Phospho-D-glyceroyl phosphate. D-Glyceraldehyde 3-phosphate + Orthophosphate + NAD+ <=> 3-Phospho-D-glyceroyl phosphate + NADH + H+ (R01061, EC 1.2.1.12). Catalysed by glyceraldehyde 3-phosphate dehydrogenase (phosphorylating): gap (G7070_12880).
- D-Glyceraldehyde 3-phosphate + D-Fructose 6-phosphate <=> D-Erythrose 4-phosphate + D-Xylulose 5-phosphate. D-Fructose 6-phosphate + D-Glyceraldehyde 3-phosphate <=> D-Erythrose 4-phosphate + D-Xylulose 5-phosphate (R01067, EC 2.2.1.1). Catalysed by transketolase: G7070_10535.
- D-Glyceraldehyde 3-phosphate + Sedoheptulose 7-phosphate <=> D-Xylulose 5-phosphate + D-Ribose 5-phosphate. Sedoheptulose 7-phosphate + D-Glyceraldehyde 3-phosphate <=> D-Ribose 5-phosphate + D-Xylulose 5-phosphate (R01641, EC 2.2.1.1). Catalysed by transketolase: G7070_10535.
- D-Ribose 5-phosphate <=> D-Ribulose 5-phosphate (R01056, EC 5.3.1.6). Catalysed by ribose 5-phosphate isomerase B: rpiB (G7070_17225).
- D-Glyceraldehyde 3-phosphate + Sedoheptulose 7-phosphate <=> D-Erythrose 4-phosphate + D-Fructose 6-phosphate. Sedoheptulose 7-phosphate + D-Glyceraldehyde 3-phosphate <=> D-Erythrose 4-phosphate + D-Fructose 6-phosphate (R08575, EC 2.2.1.2). Catalysed by transaldolase: tal (G7070_12925).
- 2-Oxoadipate <=> Glutaryl-CoA. 2-Oxoadipate + CoA + NAD+ <=> Glutaryl-CoA + CO2 + NADH + H+ (R01933, EC 1.2.1.-). Catalysed by dihydrolipoyl dehydrogenase: lpdA.
- Indole <=> L-Tryptophan. L-Serine + Indole <=> L-Tryptophan + H2O (R00674, EC 4.2.1.20). Catalysed by tryptophan synthase beta chain: trpB.
- Propanoyl-CoA <=> (S)-Methylmalonyl-CoA. ATP + Propanoyl-CoA + HCO3- <=> ADP + Orthophosphate + (S)-Methylmalonyl-CoA (R01859, EC 6.4.1.3). Catalysed by acetyl-CoA/propionyl-CoA/long-chain acyl-CoA carboxylase, biotin carboxylase, biotin carboxyl carrier protein: G7070_02415; acetyl-CoA/propionyl-CoA carboxylase carboxyl transferase subunit: G7070_00775.
- (S)-Malate <=> Fumarate. (S)-Malate <=> Fumarate + H2O (R01082, EC 4.2.1.2). Catalysed by fumarate hydratase, class I: G7070_07370; fumarate hydratase, class II: fumC (G7070_09775).
- D-Glucose 1-phosphate <=> alpha-D-Glucose 6-phosphate (R00959, EC 5.4.2.2). Catalysed by phosphoglucomutase: G7070_17000.
- alpha-D-Glucose 6-phosphate <=> beta-D-Glucose 6-phosphate (R02739, EC 5.1.3.15, 5.3.1.9). Catalysed by glucose-6-phosphate 1-epimerase: G7070_10770; glucose-6-phosphate isomerase: pgi (G7070_10690).
- D-Glucono-1,5-lactone 6-phosphate <=> 6-Phospho-D-gluconate. D-Glucono-1,5-lactone 6-phosphate + H2O <=> 6-Phospho-D-gluconate (R02035, EC 3.1.1.31). Catalysed by 6-phosphogluconolactonase: pgl (G7070_12910).
- 6-Phospho-D-gluconate <=> D-Ribulose 5-phosphate. 6-Phospho-D-gluconate + NADP+ <=> D-Ribulose 5-phosphate + CO2 + NADPH + H+ (R01528, EC 1.1.1.44). Catalysed by 6-phosphogluconate dehydrogenase: gndA (G7070_01375).
- 6-Phospho-D-gluconate <=> D-Ribulose 5-phosphate. 6-Phospho-D-gluconate + NAD+ <=> D-Ribulose 5-phosphate + CO2 + NADH + H+ (R10221, EC 1.1.1.343). Catalysed by 6-phosphogluconate dehydrogenase: gndA.
- alpha-D-Glucose 6-phosphate <=> beta-D-Fructose 6-phosphate (R02740, EC 5.3.1.9). Catalysed by glucose-6-phosphate isomerase: pgi.
- alpha-D-Glucose 6-phosphate <=> D-Fructose 6-phosphate (R13199, EC 5.3.1.9). Catalysed by glucose-6-phosphate isomerase: pgi.
- D-Glucose 1-phosphate <=> D-Glucose 6-phosphate (R08639, EC 5.4.2.2). Catalysed by phosphoglucomutase: G7070_17000.
- D-Glucose 6-phosphate <=> D-Glucose. ATP + D-Glucose <=> ADP + D-Glucose 6-phosphate (R00299, EC 2.7.1.2). Catalysed by glucokinase: G7070_08760, G7070_14010, G7070_16120, G7070_16965.
- D-Glucose 6-phosphate <=> D-Fructose 6-phosphate (R00771, EC 5.3.1.9). Catalysed by glucose-6-phosphate isomerase: pgi.
- Starch <=> D-Glucose 1-phosphate. Starch + Orthophosphate <=> Amylose + D-Glucose 1-phosphate (R02111, EC 2.4.1.1). Catalysed by 4-alpha-glucanotransferase: malQ (G7070_02220).
- Starch <=> Maltose + Dextrin. Starch <=> Dextrin + Maltose (R02112, EC 3.2.1.133). Catalysed by cyclomaltodextrinase / maltogenic alpha-amylase / neopullulanase: G7070_00300.
- Maltodextrin <=> Maltose. Maltodextrin + H2O <=> Maltose (R11262, EC 3.2.1.133). Catalysed by cyclomaltodextrinase / maltogenic alpha-amylase / neopullulanase: G7070_00300.
- O-Succinyl-L-homoserine <=> Succinate + L-Cystathionine. O-Succinyl-L-homoserine + L-Cysteine <=> L-Cystathionine + Succinate (R03260, EC 2.5.1.48). Catalysed by cystathionine gamma-synthase: metB (G7070_03945).
- Succinate <=> Succinyl-CoA. ATP + Succinate + CoA <=> ADP + Orthophosphate + Succinyl-CoA (R00405, EC 6.2.1.5). Catalysed by succinyl-CoA synthetase alpha subunit: sucD (G7070_13210); succinyl-CoA synthetase beta subunit: sucC (G7070_13205).
- Succinate <=> Fumarate. Quinone + Succinate <=> Hydroquinone + Fumarate (R02164, EC 1.3.5.1). Catalysed by succinate dehydrogenase cytochrome b subunit: G7070_13855.
- Succinate <=> Succinyl-CoA. Succinyl-CoA + Acetate <=> Acetyl-CoA + Succinate (R10343, EC 2.8.3.18). Catalysed by succinyl-CoA:acetate CoA-transferase: G7070_10760.
- L-Threonine <=> 2-Oxobutanoate. L-Threonine <=> 2-Oxobutanoate + Ammonia (R00996, EC 4.3.1.19). Catalysed by threonine dehydratase: ilvA.
- Aminofructose 6-phosphate <=> Iminoerythrose 4-phosphate. Aminofructose 6-phosphate + D-Ribose 5-phosphate <=> Iminoerythrose 4-phosphate + Sedoheptulose 7-phosphate (R06590, EC 2.2.1.1). Catalysed by transketolase: G7070_10535.
- IMP <=> 1-(5'-Phosphoribosyl)-5-formamido-4-imidazolecarboxamide. IMP + H2O <=> 1-(5'-Phosphoribosyl)-5-formamido-4-imidazolecarboxamide (R01127, EC 3.5.4.10). Catalysed by phosphoribosylaminoimidazolecarboxamide formyltransferase / IMP cyclohydrolase: purH (G7070_13230).
- IMP <=> Xanthosine 5'-phosphate. IMP + NAD+ + H2O <=> Xanthosine 5'-phosphate + NADH + H+ (R01130, EC 1.1.1.205). Catalysed by IMP dehydrogenase: G7070_02550.
- Xanthosine 5'-phosphate <=> Xanthine. Xanthosine 5'-phosphate + Diphosphate <=> Xanthine + 5-Phospho-alpha-D-ribose 1-diphosphate (R02142, EC 2.4.2.8). Catalysed by hypoxanthine phosphoribosyltransferase: hpt (G7070_05160).
- Xanthosine 5'-phosphate <=> Xanthosine. Xanthosine 5'-phosphate + H2O <=> Xanthosine + Orthophosphate (R02719, EC 3.1.3.5). Catalysed by 5'-nucleotidase: G7070_13670.
- Xanthosine <=> Xanthine. Xanthosine + Orthophosphate <=> Xanthine + alpha-D-Ribose 1-phosphate (R02297, EC 2.4.2.1). Catalysed by purine-nucleoside phosphorylase: G7070_00880.
- (S)-Lactate <=> Pyruvate. (S)-Lactate + NAD+ <=> Pyruvate + NADH + H+ (R00703, EC 1.1.1.27). Catalysed by L-lactate dehydrogenase: G7070_08745.
- Ethanol <=> Acetaldehyde. Ethanol + NAD+ <=> Acetaldehyde + NADH + H+ (R00754, EC 1.1.1.1). Catalysed by S-(hydroxymethyl)glutathione dehydrogenase / alcohol dehydrogenase: G7070_00200.
- beta-D-Glucose <=> beta-D-Glucose 6-phosphate. ATP + beta-D-Glucose <=> ADP + beta-D-Glucose 6-phosphate (R01600, EC 2.7.1.2). Catalysed by glucokinase: G7070_08760, G7070_14010, G7070_16120, G7070_16965.
- alpha-D-Glucose <=> alpha-D-Glucose 6-phosphate. ATP + alpha-D-Glucose <=> ADP + alpha-D-Glucose 6-phosphate (R01786, EC 2.7.1.2). Catalysed by glucokinase: G7070_08760, G7070_14010, G7070_16120, G7070_16965.
- N-Acetylornithine <=> N-Acetyl-L-glutamate 5-semialdehyde. N-Acetylornithine + 2-Oxoglutarate <=> N-Acetyl-L-glutamate 5-semialdehyde + L-Glutamate (R02283, EC 2.6.1.11). Catalysed by acetylornithine/N-succinyldiaminopimelate aminotransferase: G7070_14315.
- Prunasin <=> Mandelonitrile. Prunasin + H2O <=> Mandelonitrile + D-Glucose (R02558, EC 3.2.1.21). Catalysed by beta-glucosidase: G7070_00790.
- Prunasin <=> Amygdalin. Prunasin + D-Glucose <=> Amygdalin + H2O (R02985, EC 3.2.1.21). Catalysed by beta-glucosidase: G7070_00790.
- (S)-3-Hydroxybutanoyl-CoA <=> Crotonoyl-CoA. (S)-3-Hydroxybutanoyl-CoA <=> Crotonoyl-CoA + H2O (R03026, EC 4.2.1.150). Catalysed by short-chain-enoyl-CoA hydratase: G7070_01210.
- 5-Phosphoribosylamine <=> 5'-Phosphoribosylglycinamide. ATP + 5-Phosphoribosylamine + Glycine <=> ADP + Orthophosphate + 5'-Phosphoribosylglycinamide (R04144, EC 6.3.4.13). Catalysed by phosphoribosylamine---glycine ligase: purD (G7070_11165).
- 5'-Phosphoribosyl-N-formylglycinamide <=> 2-(Formamido)-N1-(5'-phosphoribosyl)acetamidine. ATP + 5'-Phosphoribosyl-N-formylglycinamide + L-Glutamine + H2O <=> ADP + Orthophosphate + 2-(Formamido)-N1-(5'-phosphoribosyl)acetamidine + L-Glutamate (R04463, EC 6.3.5.3). Catalysed by phosphoribosylformylglycinamidine synthase subunit PurS: purS (G7070_11270); phosphoribosylformylglycinamidine synthase subunit PurQ / glutaminase: purQ; phosphoribosylformylglycinamidine synthase subunit PurL: purL (G7070_11300).
- 5-Carboxyamino-1-(5-phospho-D-ribosyl)imidazole <=> 1-(5-Phospho-D-ribosyl)-5-amino-4-imidazolecarboxylate (R07405, EC 5.4.99.18). Catalysed by 5-(carboxyamino)imidazole ribonucleotide mutase: purE (G7070_02360).
- 1-(5'-Phosphoribosyl)-5-amino-4-imidazolecarboxamide <=> 1-(5'-Phosphoribosyl)-5-formamido-4-imidazolecarboxamide. 10-Formyltetrahydrofolate + 1-(5'-Phosphoribosyl)-5-amino-4-imidazolecarboxamide <=> Tetrahydrofolate + 1-(5'-Phosphoribosyl)-5-formamido-4-imidazolecarboxamide (R04560, EC 2.1.2.3). Catalysed by phosphoribosylaminoimidazolecarboxamide formyltransferase / IMP cyclohydrolase: purH.
- 2-Octaprenyl-6-methoxy-1,4-benzoquinone <=> 2-Octaprenyl-3-methyl-6-methoxy-1,4-benzoquinone. 2-Octaprenyl-6-methoxy-1,4-benzoquinone + S-Adenosyl-L-methionine <=> 2-Octaprenyl-3-methyl-6-methoxy-1,4-benzoquinone + S-Adenosyl-L-homocysteine (R04990). Catalysed by demethylmenaquinone methyltransferase / 2-methoxy-6-polyprenyl-1,4-benzoquinol methylase: G7070_03385.
- Very-long-chain acyl-CoA <=> Very-long-chain alpha-carboxyacyl-CoA. ATP + Very-long-chain acyl-CoA + HCO3- <=> ADP + Orthophosphate + Very-long-chain alpha-carboxyacyl-CoA (R13256, EC 6.4.1.-). Catalysed by acetyl-CoA/propionyl-CoA/long-chain acyl-CoA carboxylase, biotin carboxylase, biotin carboxyl carrier protein: G7070_02415.
- Links Very-long-chain acyl-[acyl-carrier protein] and Very-long-chain trans-2-enoyl-[acyl-carrier protein]. Very-long-chain acyl-[acyl-carrier protein] + NAD+ <=> Very-long-chain trans-2-enoyl-[acyl-carrier protein] + NADH + H+ (R13265, EC 1.3.1.118). Catalysed by meromycolic acid enoyl-[acyl-carrier protein] reductase: fabI.
- Links Sinigrin and Sinigrin-6-phosphate. Sinigrin + Protein N(pi)-phospho-L-histidine <=> Sinigrin-6-phosphate + Protein histidine (R13791, EC 2.7.1.-). Catalysed by beta-glucoside PTS system EIICBA component: G7070_01075.
- UDP-glucose <=> D-Glucose 1-phosphate. UTP + D-Glucose 1-phosphate <=> Diphosphate + UDP-glucose (R00289, EC 2.7.7.9). Catalysed by UTP--glucose-1-phosphate uridylyltransferase: G7070_04530.
- (S)-3-Methyl-2-oxopentanoic acid + Enzyme N6-(lipoyl)lysine <=> [Dihydrolipoyllysine-residue (2-methylpropanoyl)transferase] S-(2-methylbutanoyl)dihydrolipoyllysine + CO2 (R04225, EC 1.2.4.4). Catalysed by 2-oxoisovalerate dehydrogenase E1 component subunit alpha: pdhA (G7070_09250).
- Enzyme N6-(dihydrolipoyl)lysine + NAD+ <=> Enzyme N6-(lipoyl)lysine + NADH + H+ (R07618, EC 1.8.1.4). Catalysed by dihydrolipoyl dehydrogenase: lpdA.
- Long-chain acyl-[acyl-carrier protein] + NAD+ <=> Long-chain trans-2-enoyl-[acyl-carrier protein] + NADH + H+ (R13261, EC 1.3.1.118). Catalysed by meromycolic acid enoyl-[acyl-carrier protein] reductase: fabI.
- Sinigrin-6-phosphate + H2O <=> Allyl isothiocyanate + Sulfate + D-Glucose 6-phosphate (R13792, EC 3.2.1.86). Catalysed by 6-phospho-beta-glucosidase: G7070_13645.

[Other genes on the map]
- G7070_04000: pyruvate, phosphate dikinase [K01006; EC 2.7.9.1]

[Modules complete in this genome]
- Cysteine biosynthesis, serine => cysteine (M00021)
- Shikimate pathway, phosphoenolpyruvate + erythrose-4P => chorismate (M00022)
- Phenylalanine biosynthesis, chorismate => phenylpyruvate => phenylalanine (M00024)
- Leucine biosynthesis, 2-oxoisovalerate => 2-oxoisocaproate (M00432)
- dTDP-L-Rha biosynthesis, Glc-1P => dTDP-L-Rha (M00793)

[Related pathways]
- Glycolysis / Gluconeogenesis; Citrate cycle (TCA cycle); Pentose phosphate pathway; Ascorbate and aldarate metabolism; Mycolic acid biosynthesis; Ubiquinone and other terpenoid-quinone biosynthesis; Arginine biosynthesis; Purine metabolism; Alanine, aspartate and glutamate metabolism; Glycine, serine and threonine metabolism; Monobactam biosynthesis; Cysteine and methionine metabolism; Valine, leucine and isoleucine degradation; Valine, leucine and isoleucine biosynthesis; Lysine biosynthesis; Carbapenem biosynthesis; Histidine metabolism; Tryptophan metabolism; Phenylalanine, tyrosine and tryptophan biosynthesis; Novobiocin biosynthesis; Cyanoamino acid metabolism; Starch and sucrose metabolism; Streptomycin biosynthesis; Polyketide sugar unit biosynthesis; Acarbose and validamycin biosynthesis; Glycerophospholipid metabolism; alpha-Linolenic acid metabolism; Glyoxylate and dicarboxylate metabolism; Butanoate metabolism; Riboflavin metabolism; Pantothenate and CoA biosynthesis; Porphyrin metabolism; Terpenoid backbone biosynthesis; Biosynthesis of various plant secondary metabolites; Biosynthesis of type II polyketide products
